ecoli_k12_genome (kshitijtandon/fisabio-gapseq-workshop): D-xylose degradation I
Organism: an organism or community that the file does not name
7 reactions and 2 genes.

reaction | equation | compartment | EC | gene rule | PMID
rxn00223_c0: D-glucose aldose-ketose-isomerase | D-Glucose <=> D-Fructose | cytosol | 5.3.1.5 | NP_418022.1 | -
rxn15035_c0: D-glucose aldose-ketose-isomerase | beta-D-Glucose <=> D-Fructose | cytosol | 5.3.1.5 | NP_418022.1 | -
rxn15087_c0: alpha-D-Glucose aldose-ketose-isomerase | ALPHA-D-GLUCOSE <=> D-Fructose | cytosol | 5.3.1.5 | NP_418022.1 | -
rxn01044_c0: D-xylose aldose-ketose-isomerase | Xylose <=> D-Lyxulose | cytosol | 5.3.1.5 | NP_418022.1 | -
rxn01199_c0: ATP:D-xylulose 5-phosphotransferase | ATP + D-Lyxulose => H+ + ADP + D-Xylulose5-phosphate | cytosol | 2.7.1.17 | NP_418021.1 | -
rxn15191_c0: D-xylose aldose-ketose-isomerase | alpha-D-Xylose <=> D-Lyxulose | cytosol | 5.3.1.5 | NP_418022.1 | -
rxn15192_c0: D-xylose aldose-ketose-isomerase | beta-D-Xylose <=> D-Lyxulose | cytosol | 5.3.1.5 | NP_418022.1 | -